Starch and sucrose metabolism in [Firmicutes] bacterium CAG:449 (metagenomic species pangenome msp_0886)
Subsystem of Gut microbiome atlas model msp_0886, a genome-scale metabolic model of [Firmicutes] bacterium CAG:449 (metagenomic species pangenome msp_0886). It holds 17 reactions.
The model file names no subsystems; reactions are grouped by the subsystem or pathway that their identifiers have in BiGG, VMH, KEGG or MetaCyc, so a group may be only a fragment of its pathway.

1. beta-D-Glucoside glucohydrolase (rxn00020), EC 3.2.1.21
   H2O + CELB → 2 beta-D-Glucose  (cytosol)

2. 1,4-beta-D-Glucan glucohydrolase (rxn00222), EC 3.2.1.74, 3.2.1.21
   H2O + CELB → 2 D-Glucose  (cytosol)

3. Cellobiose:orthophosphate alpha-D-glucosyltransferase (rxn00698), EC 2.4.1.20
   Phosphate + H+ + CELB ⇌ D-Glucose + Glucose-1-phosphate  (cytosol)

4. Amylomaltase (maltotriose) (rxn08126), EC 2.4.1.25
   Maltose + Amylotriose ⇌ D-Glucose + Maltotetraose  (cytosol)

5. Amylomaltase (maltotetraose) (rxn08127), EC 2.4.1.25
   Maltose + Maltotetraose ⇌ D-Glucose + Maltopentaose  (cytosol)

6. Amylomaltase (maltopentaose) (rxn08128), EC 2.4.1.25
   Maltose + Maltopentaose ⇌ D-Glucose + Maltohexaose  (cytosol)

7. ATP:alpha-D-glucose-1-phosphate adenyltransferase (rxn00695), EC 2.7.7.27
   ATP + Glucose-1-phosphate ⇌ PPi + ADPglucose  (cytosol)

8. 1,4-alpha-D-Glucan:orthophosphate alpha-D-glucosyltransferase (rxn06096), EC 2.4.1.1
   Phosphate + H+ + Starch ⇌ Glucose-1-phosphate + Amylose  (cytosol)

9. alpha,alpha-Trehalose-6-phosphate phosphoglucohydrolase (rxn00606), EC 3.2.1.122, 3.2.1.93
   H2O + Trehalose 6-phosphate → D-Glucose + D-glucose-6-phosphate  (cytosol)

10. Maltose-6'-phosphate 6-phosphoglucohydrolase (rxn00607), EC 3.2.1.122
   H2O + maltose-6-phosphate → D-Glucose + D-glucose-6-phosphate  (cytosol)

11. beta-D-Glucose 1-phosphate 1,6-phosphomutase (rxn01967), EC 5.4.2.6
   beta-D-Glucose 1-phosphate ⇌ beta-D-Glucose 6-phosphate  (cytosol)

12. Sucrose 6-phosphate fructohydrolase (rxn02760), EC 3.2.1.26
   H2O + 6-Phosphosucrose → D-glucose-6-phosphate + D-Fructose  (cytosol)

13. Cyclomaltodextrin dextrin-hydrolase (decyclizing) (rxn06316), EC 3.2.1.54
   H2O + Cyclomaltodextrin → Maltodextrin  (cytosol)

14. D-Glucoside glucohydrolase (rxn06403), EC 3.2.1.21
   H2O + D-Glucoside → D-Glucose + ROH  (cytosol)

15. 1,4-alpha-D-Glucan maltohydrolase (rxn06097), EC 3.2.1.2
   Starch → 4 D-Glucose + Maltose  (cytosol)

16. alpha-D-Glucoside glucohydrolase (rxn00022), EC 3.2.1.20
   H2O + Maltose → 2 D-Glucose  (cytosol)

17. Maltose alpha-D-glucosylmutase (rxn01134), EC 5.4.99.16
   Maltose ⇌ TRHL  (cytosol)